2130.41 (emmamglass/Bacterial_Pathogens_GENRE_Database): Glutathione metabolism
Organism: Ureaplasma urealyticum
6 reactions and 3 genes.
The model file names no subsystems; reactions are grouped by the subsystem or pathway that their identifiers have in BiGG, VMH, KEGG or MetaCyc, so a group may be only a fragment of its pathway.
Identifiers like uue:UUR10_0288 are KEGG genes, often of other species, which seem to stand in for this genome's matching genes.

1. GLUTATHIONE PEROXIDASE 6 (rxn33349_c), EC 1.11.1.9
   H2O2 + 2 GSH → 2 H2O + Oxidized glutathione  (cytosol)
   Genes: uue:UUR10_0288

2. (5-Glutamyl)-peptide:amino-acid 5-glutamyltransferase (rxn11997_c), EC 2.3.2.2
   R-S-Glutathione + H2O ⇌ R-S-Cysteinylglycine + L-Glutamate  (cytosol)
   Genes: hpaz:K756_11830

3. Glutathione Gamma-Glutamylaminopeptidase (rxn33431_c), EC 2.3.2.2, 3.4.19.13
   H2O + GSH ⇌ L-Glutamate + Cys-Gly  (cytosol)
   Genes: hpaz:K756_11830

4. Glutathione:L-Amino-Acid 5-Glutamyltransferase (rxn05952_c), EC 2.3.2.2
   L-Amino acid + GSH ⇌ (5-L-Glutamyl)-L-amino acid + Cys-Gly  (cytosol)
   Genes: hpaz:K756_11830

5. L-cysteinylglycine dipeptidase (rxn32991_c), EC 3.4.11.1, 3.4.11.2, 3.4.11.23
   H2O + Cys-Gly ⇌ Glycine + L-Cysteine  (cytosol)
   Genes: uue:UUR10_0589

6. Cytosol Aminopeptidase (rxn31689_c), EC 3.4.11.1, 3.4.11.2, 3.4.11.23
   H2O + R-S-Cysteinylglycine ⇌ R-S-Alanine + Glycine  (cytosol)
   Genes: uue:UUR10_0589

Genes: uue:UUR10_0288, hpaz:K756_11830, uue:UUR10_0589